AGORA2 Streptococcus pneumoniae GA43264: Thiamine metabolism
Organism: Streptococcus pneumoniae GA43264
9 reactions and 12 genes.

1. tRNA uracil 4-sulfurtransferase (THII)
   Adenylyl-[ThiS protein] + S-sulfanylcysteine-[IscS protein] + NADPH <=> AMP + HS-[IscS protein] + NADP+ + Thiocarboxy-[ThiS protein]  (cytosol)
   Genes: 760817.3.909_15.peg

2. thiazole phosphate synthesis (THZPSN)
   ATP + L-cysteine + 1-deoxy-D-xylulose 5-phosphate + L-tyrosine => 4-Hydroxy-benzyl alcohol + 4-Methyl-5-(2-phosphoethyl)-thiazole + L-alanine + AMP + CO2 + H2O + H+ + Diphosphate  (cytosol)
   Genes: unknown genes and CN16_RS08825 and unknown genes

3. thiamine-phosphate diphosphorylase (TMPPP), EC 2.5.1.3
   2-Methyl-4-amino-5-hydroxymethylpyrimidine diphosphate + 4-Methyl-5-(2-phosphoethyl)-thiazole + H+ => Diphosphate + Thiamin monophosphate  (cytosol)
   Genes: CN16_RS06635 or CN16_RS06670

4. Thiamine-phosphate diphosphorylase (TMPPP_1)
   2-Methyl-4-amino-5-hydroxymethylpyrimidine diphosphate + 4-Methyl-5-[2-(phosphonooxy)ethyl]-1,3-thiazole-2-carboxylate + 2 H+ <=> CO2 + Diphosphate + Thiamin monophosphate  (cytosol)
   Genes: 760817.3.702_5.peg or 760817.3.709_5.peg

5. Thiamin Pyrophosphokinase (Ec 2.7.6.2) (TMDPK)
   ATP + Thiamin => AMP + H+ + Thiamine diphosphate  (cytosol)
   Genes: CN16_RS12875

6. thiaminase (TMN), EC 3.5.99.2
   H2O + Thiamin => 4-Amino-5-hydroxymethyl-2-methylpyrimidine + 4-Methyl-5-(2-hydroxyethyl)-thiazole + H+  (cytosol)
   Genes: CN16_RS06655

7. hydroxymethylpyrimidine kinase (ATP) (HMPK1), EC 2.7.1.49
   4-Amino-5-hydroxymethyl-2-methylpyrimidine + ATP => 4-Amino-2-methyl-5-phosphomethylpyrimidine + ADP + H+  (cytosol)
   Genes: CN16_RS06675

8. phosphomethylpyrimidine kinase (PMPK), EC 2.7.4.7
   4-Amino-2-methyl-5-phosphomethylpyrimidine + ATP => 2-Methyl-4-amino-5-hydroxymethylpyrimidine diphosphate + ADP  (cytosol)
   Genes: 760817.3.710_18.peg

9. hydroxyethylthiazole kinase (HETZK), EC 2.7.1.50
   4-Methyl-5-(2-hydroxyethyl)-thiazole + ATP => 4-Methyl-5-(2-phosphoethyl)-thiazole + ADP + H+  (cytosol)
   Genes: CN16_RS06665 or CN16_RS06630

Genes: CN16_RS06665, CN16_RS06630, CN16_RS06675, 760817.3.710_18.peg, 760817.3.909_15.peg, CN16_RS08825, CN16_RS12875, CN16_RS06655, CN16_RS06635, CN16_RS06670, 760817.3.702_5.peg, 760817.3.709_5.peg